Path2Models BMID000000141274: Styrene degradation
Organism: Teredinibacter turnerae (strain ATCC 39867 / T7901)
1 reaction and 1 gene.
The model assigns no subsystems; reactions are grouped by the KEGG pathway of their KEGG reaction, so a group may be only a fragment of its pathway. Arrows are two-way because the pipeline did not curate directions.

- H(+) + 2 H2O + acrylonitrile <=> H(+) + acrylate + NH4(+) in the intracellular. Acrylonitrile aminohydrolase (EC 3.5.5.1, 3.5.5.5, 3.5.5.7), encoded by TERTU_4234. KEGG R05358.